One subsystem of AGORA2 Campylobacter jejuni subsp jejuni 110 21, a genome-scale metabolic model of Campylobacter jejuni subsp jejuni 110 21, version 2.01: 7 reactions and 8 genes.

1. Formate Dehydrogenase, EC 1.2.1.2
   Formate + NAD+ → CO2 + NADH  (cytosol)
   Genes: CJE3_RS05135

2. Formamide hydro-lyase
   Formamide ⇌ hydrogen cyanide + H2O  (cytosol)
   Genes: CJE3_RS06715 or CJE3_RS06710

3. Glycolaldehyde dehydrogenase, EC 1.2.1.21
   glycolaldehyde + H2O + NAD+ ⇌ glycolate + 2 H+ + NADH  (cytosol)
   Genes: CJE3_RS06680

4. Glycolate oxidase, EC 1.1.3.15
   glycolate + O2 → glyoxylate + Hydrogen peroxide  (cytosol)
   Genes: CJE3_RS03510

5. Glyoxylate Oxidase
   glyoxylate + H2O + NAD+ → 2 H+ + NADH + oxalate(2-)  (cytosol)
   Genes: WP_002823713.1

6. Glyoxylate:NADP+ oxidoreductase (CoA-oxalylating)
   CoA + glyoxylate + NADP+ ⇌ NADPH + oxalyl-CoA  (cytosol)
   Genes: WP_002851535.1 or WP_002803271.1

7. (S)-2-Hydroxy-acid:oxygen 2-oxidoreductase
   O2 + (S)-2-Hydroxy acid ⇌ 2-Oxocarboxylate + Hydrogen peroxide  (cytosol)
   Genes: CJE3_RS03510

Genes: CJE3_RS05135, CJE3_RS06715, CJE3_RS06710, CJE3_RS06680, WP_002823713.1, WP_002851535.1, WP_002803271.1, CJE3_RS03510

Subsystem: Glyoxylate and dicarboxylate metabolism